180_genome (pavan-kumar-s/community_modelling): thiazole component of thiamine diphosphate biosynthesis I
Organism: an organism or community that the file does not name
3 reactions and 3 genes.

- H+ + Pyruvate + Glyceraldehyde3-phosphate => CO2 + 1-deoxy-D-xylulose5-phosphate in the cytosol. 1-Deoxy-D-xylulose-5-phosphate pyruvate-lyase (carboxylating) (EC 2.2.1.7, 4.1.3.37), encoded by NODE_2_160649_158823.
- L-Cysteine + a [ThiI sulfur-carrier protein]-L-cysteine => L-Alanine + a ThiI persulfide in the cytosol. RXN-9787 (EC 2.8.1.7), encoded by NODE_1_1828152_1827007 or NODE_2_153439_152279.
- 2 Reducedferredoxin + a ThiI persulfide + Adenylated-ThiS-Proteins => AMP + 2 Oxidizedferredoxin + a [ThiI sulfur-carrier protein]-L-cysteine + C-terminal Gly-NH-CH(2)-C(O)SH residue in the cytosol. RXN-9788 (EC 2.8.1.7), encoded by NODE_1_1828152_1827007 or NODE_2_153439_152279.

Genes: NODE_2_160649_158823, NODE_1_1828152_1827007, NODE_2_153439_152279